Zeatin biosynthesis in Escherichia coli AA86
Subsystem of AGORA2 Escherichia coli AA86, a genome-scale metabolic model of Escherichia coli AA86, version 2.01. It holds 3 reactions and 3 genes.

- ATP + Dimethylallyl diphosphate + H+ <-> Isopentenyladenosine-5-triphosphate + Diphosphate in the cytosol. 2-Isopentenyl-diphosphate:ATP delta2-isopentenyltransferase, encoded by ECAA86_RS06370 or WP_000764749.1.
- O-Acetyl-L-serine + trans-Zeatin <-> Acetate + H+ + Lupinate in the cytosol. O-Acetyl-L-serine acetate-lyase (adding N6-substituted adenine), encoded by WP_001082215.1.
- ADP + Dimethylallyl diphosphate + H+ <-> Isopnetenyladenosine-5-diphosphate + Diphosphate in the cytosol. 2-Isopentenyl-diphosphate:ADP delta2-isopentenyltransferase, encoded by ECAA86_RS06370 or WP_000764749.1.

Genes: ECAA86_RS06370, WP_000764749.1, WP_001082215.1